One subsystem of 292.416 (emmamglass/ProbioticsAndWomensHealth), a genome-scale metabolic model of Burkholderia cepacia: 13 reactions and 19 genes.
The model file names no subsystems; reactions are grouped by the subsystem or pathway that their identifiers have in BiGG, VMH, KEGG or MetaCyc, so a group may be only a fragment of its pathway.
The model names genes by KEGG entries, such as bcep:APZ15_01030. These are probably homologs, not this organism's own genes.

1. Fructose-Bisphosphate Aldolase, Putative, EC 4.1.2.13
   Glycerone-phosphate + Glyceraldehyde3-phosphate <=> D-fructose-1,6-bisphosphate  (cytosol)
   Genes: bcep:APZ15_01030 or dvm:DvMF_1751

2. Phosphofructokinase, EC 2.7.1.11
   ATP + D-fructose-6-phosphate <=> ADP + H+ + D-fructose-1,6-bisphosphate  (cytosol)
   Genes: bmj:BMULJ_05650

3. Fructose-1,6-Bisphosphatase, Putative / D-Fructose-1,6-Bisphosphate 1-Phosphohydrolase, Putative / Fbpase, Putative, EC 3.1.3.11
   H2O + D-fructose-1,6-bisphosphate <=> Phosphate + D-fructose-6-phosphate  (cytosol)
   Genes: bcj:BCAL2994

4. 5,10-methylenetetrahydromethanopterin:glycine hydroxymethyltransferase, EC 2.1.2.-, 2.1.2.1
   H4MPT + L-Serine <=> 5,10-Methylenetetrahydromethanopterin + H2O + Glycine  (cytosol)
   Genes: bcep:APZ15_07650 or roo:G5S37_21940 or bcep:APZ15_27470 or aji:C0Z10_10315

5. 5,10-Methylenetetrahydromethanopterin:coenzyme-F420 oxidoreductase, EC 1.5.98.2, 1.5.99.11
   Reduced coenzyme F420 + 5,10-Methylenetetrahydromethanopterin <=> Coenzyme F420 + 5-Methyl-H4MPT + H+  (cytosol)
   Genes: gru:GCWB2_19375

6. rxn07847, EC 4.2.1.147, 4.3.-.-
   Formaldehyde + H4MPT <=> H2O + 5,10-Methylenetetrahydromethanopterin  (cytosol)
   Genes: bcep:APZ15_26560

7. carbon-monoxide,water:ferredoxin oxidoreductase, EC 1.2.7.4
   CO2 + 3 H+ + Reducedferredoxin <=> H2O + CO + Oxidizedferredoxin  (cytosol)
   Genes: mmx:MmarC6_1172

8. Methylamine:L-glutamate N-methyltransferase, EC 2.1.1.21
   L-Glutamate + Methanamine <=> N-Methyl-L-glutamate + NH3  (cytosol)
   Genes: cgc:Cyagr_1907

9. rxn07849, EC 1.2.99.5
   Formylmethanofuran + H2O <=> Methanofuran + Formate  (cytosol)
   Genes: cpra:CPter91_4139

10. S-FORMYLGLUTATHIONE-HYDROLASE-RXN, EC 3.1.2.12
   S-Formylglutathione + H2O <=> GSH + Formate + H+  (cytosol)
   Genes: bcep:APZ15_00915 or pgi:PG_0425

11. Formate dehydrogenase (NADP+), EC 1.17.1.10, 1.2.1.43
   NADP + Formate => NADPH + CO2  (cytosol)
   Genes: dalk:DSCA_31580 or gme:Gmet_3022

12. RXN-2962, EC 1.-.-.-, 1.1.1.284
   S-(Hydroxymethyl)glutathione + NAD <=> NADH + H+ + S-Formylglutathione  (cytosol)
   Genes: bcn:Bcen_1994

13. Coenzyme B:coenzyme M:methanophenazine oxidoreductase, EC 1.8.98.1
   CoM-S-S-CoB + Dihydromethanophenazine <=> HTP + Methanophenazine + CoM  (cytosol)
   Genes: dfe:Dfer_4016

Genes: bcep:APZ15_01030, dvm:DvMF_1751, bcep:APZ15_07650, roo:G5S37_21940, bcep:APZ15_27470, aji:C0Z10_10315, mmx:MmarC6_1172, bcep:APZ15_00915, pgi:PG_0425, cgc:Cyagr_1907, cpra:CPter91_4139, bmj:BMULJ_05650, gru:GCWB2_19375, bcn:Bcen_1994, bcj:BCAL2994, dfe:Dfer_4016, dalk:DSCA_31580, gme:Gmet_3022, bcep:APZ15_26560

Subsystem: Methane metabolism